143387.63 (emmamglass/PATHGENN): beta-Alanine metabolism
Organism: Fusobacterium necrophorum subsp. funduliforme
3 reactions and 3 genes.
The model file names no subsystems; reactions are grouped by the subsystem or pathway that their identifiers have in BiGG, VMH, KEGG or MetaCyc, so a group may be only a fragment of its pathway.
Gene identifiers with a prefix, such as fnf:BSQ88_09240, appear to be sequence matches in KEGG and can belong to other species.

1. Pantoate:Beta-Alanine Ligase (Amp-Forming), EC 6.3.2.1
   beta-Alanine + Pantoate + ATP -> PPi + AMP + 2 H+ + PAN  (cytosol)
   Genes: fnf:BSQ88_09240

2. 3-Hydroxypropionyl-CoA hydro-lyase, EC 4.2.1.116, 4.2.1.17
   3-Hydroxypropanoyl-CoA <-> H2O + Acrylyl-CoA  (cytosol)
   Genes: psyg:AK825_07035

3. Malonyl-CoA Decarboxylase, EC 4.1.1.9
   H+ + Malonyl-CoA -> CO2 + Acetyl-CoA  (cytosol)
   Genes: sme:SMa0151